A KEGG organism pathway
Organism: Lytechinus pictus (painted urchin) (Eukaryotes > Animals > other Deuterostomes > Echinoderms)
The steps and any description are KEGG's general ones. This genome's genes are matched to them by orthology.

Reaction sequence 1:
(1) L-Tryptophan => L-Formylkynurenine. L-Tryptophan + Oxygen <=> L-Formylkynurenine (R00678, EC 1.13.11.11, 1.13.11.52). Catalysed by tryptophan 2,3-dioxygenase: 129261084, 129263136, 129263137; indoleamine 2,3-dioxygenase: 129263163, 129263694, 129269297, 129270335.
(2) L-Formylkynurenine => L-Kynurenine. L-Formylkynurenine + H2O <=> Formate + L-Kynurenine (R01959, EC 3.5.1.9). Catalysed by arylformamidase: 129278112.
(3) L-Kynurenine => 3-Hydroxy-L-kynurenine. L-Kynurenine + Oxygen + NADPH + H+ <=> 3-Hydroxy-L-kynurenine + NADP+ + H2O (R01960, EC 1.14.13.9). Catalysed by kynurenine 3-monooxygenase: 129269172, 129270240.
(4) 3-Hydroxy-L-kynurenine => 3-Hydroxyanthranilate. 3-Hydroxy-L-kynurenine + H2O <=> 3-Hydroxyanthranilate + L-Alanine (R02668, EC 3.7.1.3). Catalysed by kynureninase: 129256130.
(5) 3-Hydroxyanthranilate => 2-Amino-3-carboxymuconate semialdehyde. 3-Hydroxyanthranilate + Oxygen <=> 2-Amino-3-carboxymuconate semialdehyde (R02665, EC 1.13.11.6). Catalysed by 3-hydroxyanthranilate 3,4-dioxygenase: 129264963.
(6) 2-Amino-3-carboxymuconate semialdehyde => Quinolinate. Quinolinate + H2O <=> 2-Amino-3-carboxymuconate semialdehyde (R04293). Non-enzymatic.
(7) Quinolinate => Nicotinate D-ribonucleotide. Nicotinate D-ribonucleotide + Diphosphate + CO2 <=> Quinolinate + 5-Phospho-alpha-D-ribose 1-diphosphate (R03348, EC 2.4.2.19). Catalysed by nicotinate-nucleotide pyrophosphorylase (carboxylating): 129254700.
(8) Nicotinate D-ribonucleotide => Deamino-NAD+. ATP + Nicotinate D-ribonucleotide <=> Diphosphate + Deamino-NAD+ (R03005, EC 2.7.7.1, 2.7.7.18). Catalysed by nicotinamide mononucleotide adenylyltransferase: 129273394.
(9) Deamino-NAD+ => NAD+. ATP + Deamino-NAD+ + L-Glutamine + H2O <=> AMP + Diphosphate + NAD+ + L-Glutamate (R00257, EC 6.3.5.1). Catalysed by NAD+ synthase (glutamine-hydrolysing): 129282634.

Reaction sequence 2 (genes listed for only part of it):
(1) 4-Hydroxybenzoate + all-trans-Polyprenyl diphosphate => 4-Hydroxy-3-polyprenylbenzoate. all-trans-Polyprenyl diphosphate + 4-Hydroxybenzoate <=> 4-Hydroxy-3-polyprenylbenzoate + Diphosphate (R05000, EC 2.5.1.39). Catalysed by 4-hydroxybenzoate polyprenyltransferase: 129260226, 129262017.
(2) 4-Hydroxy-3-polyprenylbenzoate => 3,4-Dihydroxy-5-polyprenylbenzoate. 4-Hydroxy-3-polyprenylbenzoate + 2 Reduced [2Fe-2S] ferredoxin + Oxygen + 2 H+ <=> 3,4-Dihydroxy-5-polyprenylbenzoate + 2 Oxidized [2Fe-2S] ferredoxin + H2O (R08770, EC 1.14.15.45). Catalysed by 4-hydroxy-3-polyprenylbenzoate 5-hydroxylase / 2-methoxy-6-polyprenylphenol 4-hydroxylase: 129264410.
(3) 3,4-Dihydroxy-5-polyprenylbenzoate => 3-Methoxy-4-hydroxy-5-polyprenylbenzoate. 3,4-Dihydroxy-5-polyprenylbenzoate + S-Adenosyl-L-methionine <=> 3-Methoxy-4-hydroxy-5-polyprenylbenzoate + S-Adenosyl-L-homocysteine (R08771, EC 2.1.1.114). Catalysed by polyprenyldihydroxybenzoate methyltransferase / 3-demethylubiquinol 3-O-methyltransferase: 129259633.
(4) 3-Methoxy-4-hydroxy-5-polyprenylbenzoate => 2-Polyprenyl-6-methoxyphenol. 3-Methoxy-4-hydroxy-5-polyprenylbenzoate <=> 2-Polyprenyl-6-methoxyphenol + CO2 (R08772, EC 4.1.1.130). Catalysed by 4-hydroxy-3-methoxy-5-polyprenylbenzoate decarboxylase: 129278325.
(5) 2-Polyprenyl-6-methoxyphenol => 2-Methoxy-6-all-trans-polyprenyl-1,4-benzoquinol. 2-Polyprenyl-6-methoxyphenol + 2 Reduced [2Fe-2S] ferredoxin + Oxygen + 2 H+ <=> 2-Methoxy-6-all-trans-polyprenyl-1,4-benzoquinol + 2 Oxidized [2Fe-2S] ferredoxin + H2O (R13426, EC 1.14.15.46). Catalysed by 4-hydroxy-3-polyprenylbenzoate 5-hydroxylase / 2-methoxy-6-polyprenylphenol 4-hydroxylase: 129264410.
(6) 2-Methoxy-6-all-trans-polyprenyl-1,4-benzoquinol => 5-Methoxy-2-methyl-3-(all-trans-polyprenyl)benzene-1,4-diol. S-Adenosyl-L-methionine + 2-Methoxy-6-all-trans-polyprenyl-1,4-benzoquinol <=> S-Adenosyl-L-homocysteine + 5-Methoxy-2-methyl-3-(all-trans-polyprenyl)benzene-1,4-diol (R09737, EC 2.1.1.201). Catalysed by 2-methoxy-6-polyprenyl-1,4-benzoquinol methylase: 129254401, 129281396.
(7) 5-Methoxy-2-methyl-3-(all-trans-polyprenyl)benzene-1,4-diol => 2-Polyprenyl-3-methyl-6-methoxy-1,4-benzoquinone. Reaction R13456. No gene is listed for this step.
(8) 2-Polyprenyl-3-methyl-6-methoxy-1,4-benzoquinone => 2-Polyprenyl-3-methyl-5-hydroxy-6-methoxy-1,4-benzoquinone. 2-Polyprenyl-3-methyl-6-methoxy-1,4-benzoquinone + NADH + Oxygen <=> 2-Polyprenyl-3-methyl-5-hydroxy-6-methoxy-1,4-benzoquinone + NAD+ + H2O (R13408, EC 1.14.13.253). Catalysed by 3-demethoxyubiquinone 3-hydroxylase (NADH): 129269520.
(9) 2-Polyprenyl-3-methyl-5-hydroxy-6-methoxy-1,4-benzoquinone => Ubiquinone. 2-Polyprenyl-3-methyl-5-hydroxy-6-methoxy-1,4-benzoquinone + S-Adenosyl-L-methionine <=> Ubiquinone + S-Adenosyl-L-homocysteine (R08781, EC 2.1.1.64). Catalysed by polyprenyldihydroxybenzoate methyltransferase / 3-demethylubiquinol 3-O-methyltransferase: 129259633.

Reaction sequence 3:
(1) D-Glucose 1-phosphate => UDP-glucose. UTP + D-Glucose 1-phosphate <=> Diphosphate + UDP-glucose (R00289, EC 2.7.7.9). Catalysed by UTP--glucose-1-phosphate uridylyltransferase: 129265054.
(2) UDP-glucose => UDP-glucuronate. UDP-glucose + H2O + 2 NAD+ <=> UDP-glucuronate + 2 NADH + 2 H+ (R00286, EC 1.1.1.22). Catalysed by UDPglucose 6-dehydrogenase: 129262564.
(3) UDP-glucuronate => beta-D-Glucuronoside. UDP-glucuronate + ROH <=> UDP + beta-D-Glucuronoside (R01383, EC 2.4.1.17). Catalysed by glucuronosyltransferase: 129253996, 129254307, 129254308, 129254309, 129254968, 129256125, 129256477, 129256649, 129257127, 129258812, 129259001, 129259004, 129259319, 129260551, 129260552, 129260609, 129260624, 129260864, 129260882, 129260954, 129262590, 129265013, 129265879, 129266163, 129266423, 129266446, 129266721, 129266726, 129267360, 129267754, 129268290, 129268792, 129268795, 129270754, 129270893, 129271239, 129271694, 129271696, 129271937, 129271940, 129272151, 129272161, 129272870, 129273308, 129274344, 129274575, 129274650, 129274753, 129274756, 129277213, 129277489, 129278303, 129278792, 129280367, 129282516, 129282550, 129282966, 129282969.
(4) beta-D-Glucuronoside => D-Glucuronate. H2O + beta-D-Glucuronoside <=> D-Glucuronate + Alcohol (R01478, EC 3.2.1.31). Catalysed by beta-glucuronidase: 129257154.
(5) D-Glucuronate => L-Gulonate. L-Gulonate + NADP+ <=> D-Glucuronate + NADPH + H+ (R01481, EC 1.1.1.2). Catalysed by alcohol dehydrogenase (NADP+): 129256993, 129273382.
(6) L-Gulonate => L-Gulono-1,4-lactone. L-Gulono-1,4-lactone + H2O <=> L-Gulonate (R02933, EC 3.1.1.17). Catalysed by gluconolactonase: 129279894, 129279941, 129279958, 129279977, 129279979, 129280406, 129280582.
(7) L-Gulono-1,4-lactone => Ascorbate. L-Gulono-1,4-lactone + Oxygen <=> L-xylo-Hexulonolactone + Hydrogen peroxide (R03184, EC 1.1.3.8). Catalysed by L-gulonolactone oxidase: 129263690, 129263691, 129281596. Then: Ascorbate <=> L-xylo-Hexulonolactone (R00647). Non-enzymatic. Alternatively: L-Gulono-1,4-lactone + Oxygen <=> Ascorbate + Hydrogen peroxide (R10053, EC 1.1.3.8). Catalysed by L-gulonolactone oxidase: 129263690, 129263691, 129281596.

Reaction sequence 4:
(1) IMP => N6-(1,2-Dicarboxyethyl)-AMP. GTP + IMP + L-Aspartate <=> GDP + Orthophosphate + N6-(1,2-Dicarboxyethyl)-AMP (R01135, EC 6.3.4.4). Catalysed by adenylosuccinate synthase: 129265142.
(2) N6-(1,2-Dicarboxyethyl)-AMP => AMP. N6-(1,2-Dicarboxyethyl)-AMP <=> Fumarate + AMP (R01083, EC 4.3.2.2). Catalysed by adenylosuccinate lyase: 129269401, 129270434.
(3) AMP => ADP. ATP + AMP <=> 2 ADP (R00127, EC 2.7.4.3). Catalysed by adenylate kinase: 129262563, 129264821, 129277290, 129277950; adenylate kinase: 129262525; adenylate/nucleoside-diphosphate kinase: 129259123. Alternatively: Nucleoside triphosphate + AMP <=> NDP + ADP (R00333, EC 2.7.4.10). Catalysed by nucleoside-triphosphate--adenylate kinase: 129271212, 129271234.
(4) ADP => ATP. ATP + NDP <=> ADP + Nucleoside triphosphate (R00331, EC 2.7.4.6). Catalysed by nucleoside-diphosphate kinase: 129261022, 129268597, 129278877, 129279150, 129280528; adenylate/nucleoside-diphosphate kinase: 129259123.

Reaction sequence 5:
(1) UMP <=> UDP. ATP + UMP <=> ADP + UDP (R00158, EC 2.7.4.14, 2.7.4.22). Catalysed by uridylate kinase: 129283754; UMP-CMP kinase: 129270864.
(2) UDP <=> UTP. ATP + UDP <=> ADP + UTP (R00156, EC 2.7.4.6). Catalysed by nucleoside-diphosphate kinase: 129261022, 129268597, 129278877, 129279150, 129280528; adenylate/nucleoside-diphosphate kinase: 129259123.
(3) UTP => CTP. ATP + UTP + Ammonia <=> ADP + Orthophosphate + CTP (R00571, EC 6.3.4.2). Catalysed by CTP synthase: 129259122. Alternatively: ATP + UTP + L-Glutamine + H2O <=> ADP + Orthophosphate + CTP + L-Glutamate (R00573, EC 6.3.4.2). Catalysed by CTP synthase: 129259122.
(4) CTP <=> CDP. ATP + CDP <=> ADP + CTP (R00570, EC 2.7.4.6). Catalysed by nucleoside-diphosphate kinase: 129261022, 129268597, 129278877, 129279150, 129280528; adenylate/nucleoside-diphosphate kinase: 129259123.

Reaction sequence 6:
(1) Tetrahydrofolate => 5,10-Methylenetetrahydrofolate. 5,10-Methylenetetrahydrofolate + Glycine + H2O <=> Tetrahydrofolate + L-Serine (R00945, EC 2.1.2.1). Catalysed by glycine hydroxymethyltransferase: 129255556, 129257140, 129269092.
(2) 5,10-Methylenetetrahydrofolate <=> 5,10-Methenyltetrahydrofolate. 5,10-Methylenetetrahydrofolate + NADP+ <=> 5,10-Methenyltetrahydrofolate + NADPH (R01220, EC 1.5.1.5). Catalysed by methylenetetrahydrofolate dehydrogenase (NADP+) / methenyltetrahydrofolate cyclohydrolase / formyltetrahydrofolate synthetase: 129264540, 129265271. Alternatively: 5,10-Methylenetetrahydrofolate + NAD+ <=> 5,10-Methenyltetrahydrofolate + NADH (R01218, EC 1.5.1.15). Catalysed by methylenetetrahydrofolate dehydrogenase(NAD+) / 5,10-methenyltetrahydrofolate cyclohydrolase: 129281714, 129282035.
(3) 5,10-Methenyltetrahydrofolate <=> 10-Formyltetrahydrofolate. 5,10-Methenyltetrahydrofolate + H2O <=> 10-Formyltetrahydrofolate + H+ (R01655, EC 3.5.4.9). Catalysed by methylenetetrahydrofolate dehydrogenase (NADP+) / methenyltetrahydrofolate cyclohydrolase / formyltetrahydrofolate synthetase: 129264540, 129265271; methylenetetrahydrofolate dehydrogenase(NAD+) / 5,10-methenyltetrahydrofolate cyclohydrolase: 129281714, 129282035.
(4) 10-Formyltetrahydrofolate => Tetrahydrofolate. Tetrahydrofolate + Formate + ATP <=> ADP + Orthophosphate + 10-Formyltetrahydrofolate (R00943, EC 6.3.4.3). Catalysed by methylenetetrahydrofolate dehydrogenase (NADP+) / methenyltetrahydrofolate cyclohydrolase / formyltetrahydrofolate synthetase: 129264540, 129265271.

Reaction sequence 7:
(1) Pantothenate => D-4'-Phosphopantothenate. ATP + Pantothenate <=> ADP + D-4'-Phosphopantothenate (R03018, EC 2.7.1.33). Catalysed by type II pantothenate kinase: 129273319.
(2) D-4'-Phosphopantothenate => (R)-4'-Phosphopantothenoyl-L-cysteine. ATP + D-4'-Phosphopantothenate + L-Cysteine <=> AMP + Diphosphate + (R)-4'-Phosphopantothenoyl-L-cysteine (R04230, EC 6.3.2.51). Catalysed by phosphopantothenate---cysteine ligase (ATP): 129256453.
(3) (R)-4'-Phosphopantothenoyl-L-cysteine => Pantetheine 4'-phosphate. (R)-4'-Phosphopantothenoyl-L-cysteine <=> Pantetheine 4'-phosphate + CO2 (R03269, EC 4.1.1.36). Catalysed by phosphopantothenoylcysteine decarboxylase: 129260478, 129261772, 129283653.
(4) Pantetheine 4'-phosphate => Dephospho-CoA. ATP + Pantetheine 4'-phosphate <=> Diphosphate + Dephospho-CoA (R03035, EC 2.7.7.3). Catalysed by phosphopantetheine adenylyltransferase / dephospho-CoA kinase: 129275174.
(5) Dephospho-CoA => CoA. ATP + Dephospho-CoA <=> ADP + CoA (R00130, EC 2.7.1.24). Catalysed by dephospho-CoA kinase: 129274494, 129274495; phosphopantetheine adenylyltransferase / dephospho-CoA kinase: 129275174.

Reaction sequence 8:
(1) GTP => (8S)-3',8-Cyclo-7,8-dihydroguanosine 5'-triphosphate. GTP + S-Adenosyl-L-methionine + Reduced acceptor <=> (8S)-3',8-Cyclo-7,8-dihydroguanosine 5'-triphosphate + 5'-Deoxyadenosine + L-Methionine + Acceptor (R09394, EC 4.1.99.22). Catalysed by GTP 3',8-cyclase / cyclic pyranopterin monophosphate synthase: 129264809, 129265418.
(2) (8S)-3',8-Cyclo-7,8-dihydroguanosine 5'-triphosphate => Precursor Z. (8S)-3',8-Cyclo-7,8-dihydroguanosine 5'-triphosphate + H2O <=> Precursor Z + Diphosphate (R11372, EC 4.6.1.17). Catalysed by GTP 3',8-cyclase / cyclic pyranopterin monophosphate synthase: 129264809, 129265418.
(3) Precursor Z => Molybdopterin. Precursor Z + 2 Thiocarboxy-[sulfur-carrier protein] <=> Molybdopterin + 2 Sulfur-carrier protein (R09395, EC 2.8.1.12). Catalysed by molybdopterin synthase catalytic subunit: 129260373, 129260375.
(4) Molybdopterin => Adenylated molybdopterin. ATP + Molybdopterin <=> Diphosphate + Adenylated molybdopterin (R09726, EC 2.7.7.75). Catalysed by gephyrin: 129264112.
(5) Adenylated molybdopterin => Molybdoenzyme molybdenum cofactor. Adenylated molybdopterin + Molybdate <=> Molybdoenzyme molybdenum cofactor + AMP + H2O (R09735, EC 2.10.1.1). Catalysed by gephyrin: 129264112.

Reaction sequence 9:
(1) Octanoyl-[acp] => [Glycine cleavage system H]-N6-octanoyl-L-lysine. Octanoyl-[acp] + Glycine cleavage system H <=> [Glycine cleavage system H]-N6-octanoyl-L-lysine + Acyl-carrier protein (R12428, EC 2.3.1.181). Catalysed by lipoyl(octanoyl) transferase 2: 129279105.
(2) [Glycine cleavage system H]-N6-octanoyl-L-lysine => Dihydrolipoylprotein. [Glycine cleavage system H]-N6-octanoyl-L-lysine + [Fe-S] cluster scaffold protein carrying a [4Fe-4S]2+ cluster + 2 S-Adenosyl-L-methionine + 2 Reduced [2Fe-2S] ferredoxin + 8 H+ <=> Dihydrolipoylprotein + [Fe-S] cluster scaffold protein + 2 Hydrogen sulfide + 4 Fe2+ + 2 L-Methionine + 2 5'-Deoxyadenosine + 2 Oxidized [2Fe-2S] ferredoxin (R12424, EC 2.8.1.8). Catalysed by lipoyl synthase: 129261140, 129261308.
(3) Dihydrolipoylprotein => Enzyme N6-(dihydrolipoyl)lysine. Dihydrolipoylprotein + Lipoyl-carrier protein E2 <=> Glycine cleavage system H + Enzyme N6-(dihydrolipoyl)lysine (R12432, EC 2.3.1.204). Catalysed by lipoyltransferase 1: 129268437.

Reaction sequence 10:
(1) L-Glutamate => gamma-L-Glutamyl-L-cysteine. ATP + L-Glutamate + L-Cysteine <=> ADP + Orthophosphate + gamma-L-Glutamyl-L-cysteine (R00894, EC 6.3.2.2). Catalysed by glutamate---cysteine ligase catalytic subunit: 129261824; glutamate---cysteine ligase regulatory subunit: 129277400.
(2) gamma-L-Glutamyl-L-cysteine => Glutathione. ATP + gamma-L-Glutamyl-L-cysteine + Glycine <=> ADP + Orthophosphate + Glutathione (R00497, EC 6.3.2.3). Catalysed by glutathione synthase: 129253837, 129253838, 129253839, 129269068, 129270014.

Reaction sequence 11 (genes listed for only part of it):
(1) L-Glutamate => L-Glutamyl-tRNA(Glu). tRNA(Glu) + L-Glutamate + ATP <=> L-Glutamyl-tRNA(Glu) + Diphosphate + AMP (R05578, EC 6.1.1.17). Catalysed by glutamyl-tRNA synthetase: 129278607, 129279582; bifunctional glutamyl/prolyl-tRNA synthetase: 129265004.
(2) L-Glutamyl-tRNA(Glu) => (S)-4-Amino-5-oxopentanoate. Reaction R04109. No gene is listed for this step.
(3) (S)-4-Amino-5-oxopentanoate => 5-Aminolevulinate. Reaction R02272. No gene is listed for this step.
(4) 5-Aminolevulinate => Porphobilinogen. Reaction R00036. No gene is listed for this step.
(5) Porphobilinogen => Hydroxymethylbilane. 4 Porphobilinogen + H2O <=> Hydroxymethylbilane + 4 Ammonia (R00084, EC 2.5.1.61). Catalysed by hydroxymethylbilane synthase: 129266520.
(6) Hydroxymethylbilane => Uroporphyrinogen III. Hydroxymethylbilane <=> Uroporphyrinogen III + H2O (R03165, EC 4.2.1.75). Catalysed by uroporphyrinogen-III synthase: 129273179, 129273334.
(7) Uroporphyrinogen III => Coproporphyrinogen III. Uroporphyrinogen III <=> Coproporphyrinogen III + 4 CO2 (R03197, EC 4.1.1.37). Catalysed by uroporphyrinogen decarboxylase: 129270685.
(8) Coproporphyrinogen III => Protoporphyrinogen IX. Coproporphyrinogen III + Oxygen <=> Protoporphyrinogen IX + 2 CO2 + 2 H2O (R03220, EC 1.3.3.3). Catalysed by coproporphyrinogen III oxidase: 129258756, 129258757.
(9) Protoporphyrinogen IX => Protoporphyrin. Protoporphyrinogen IX + 3 Oxygen <=> Protoporphyrin + 3 Hydrogen peroxide (R03222, EC 1.3.3.4). Catalysed by protoporphyrinogen/coproporphyrinogen III oxidase: 129267218.
(10) Protoporphyrin => Heme. Protoporphyrin + Fe2+ <=> Heme + 2 H+ (R00310, EC 4.98.1.1). Catalysed by protoporphyrin/coproporphyrin ferrochelatase: 129256479.

Reaction sequence 12:
(1) L-Glutamine => Carbamoyl phosphate. 2 ATP + L-Glutamine + HCO3- + H2O <=> 2 ADP + Orthophosphate + L-Glutamate + Carbamoyl phosphate (R00575, EC 6.3.5.5). Catalysed by carbamoyl-phosphate synthase / aspartate carbamoyltransferase / dihydroorotase: 129280734.
(2) Carbamoyl phosphate => N-Carbamoyl-L-aspartate. Carbamoyl phosphate + L-Aspartate <=> Orthophosphate + N-Carbamoyl-L-aspartate (R01397, EC 2.1.3.2). Catalysed by carbamoyl-phosphate synthase / aspartate carbamoyltransferase / dihydroorotase: 129280734.
(3) N-Carbamoyl-L-aspartate => (S)-Dihydroorotate. (S)-Dihydroorotate + H2O <=> N-Carbamoyl-L-aspartate (R01993, EC 3.5.2.3). Catalysed by carbamoyl-phosphate synthase / aspartate carbamoyltransferase / dihydroorotase: 129280734.
(4) (S)-Dihydroorotate => Orotate. (S)-Dihydroorotate + Quinone <=> Orotate + Hydroquinone (R01868, EC 1.3.5.2). Catalysed by dihydroorotate dehydrogenase: 129253884, 129276846.
(5) Orotate + 5-Phospho-alpha-D-ribose 1-diphosphate => Orotidine 5'-phosphate. Orotidine 5'-phosphate + Diphosphate <=> Orotate + 5-Phospho-alpha-D-ribose 1-diphosphate (R01870, EC 2.4.2.10). Catalysed by uridine monophosphate synthetase: 129268287.
(6) Orotidine 5'-phosphate => UMP. Orotidine 5'-phosphate <=> UMP + CO2 (R00965, EC 4.1.1.23). Catalysed by uridine monophosphate synthetase: 129268287.

Reaction sequence 13 (genes listed for only part of it):
(1) L-Aspartate => Iminoaspartate. L-Aspartate + NAD+ <=> Iminoaspartate + NADH + H+ (R07410, EC 1.4.1.21). Catalysed by aspartate dehydrogenase: 129255016. Alternatively: L-Aspartate + NADP+ <=> Iminoaspartate + NADPH + H+ (R07407, EC 1.4.1.21). Catalysed by aspartate dehydrogenase: 129255016.
(2) Iminoaspartate => Quinolinate. Reaction R04292. No gene is listed for this step.
(3) Quinolinate => Nicotinate D-ribonucleotide. Reaction R03348 (129254700), as in step 7 of reaction sequence 1.
(4) Nicotinate D-ribonucleotide => Deamino-NAD+. Reaction R03005 (129273394), as in step 8 of reaction sequence 1.
(5) Deamino-NAD+ => NAD+. Reaction R00257 (129282634), as in step 9 of reaction sequence 1.

Reaction sequence 14 (genes listed for only part of it):
(1) L-Glutamyl-tRNA(Glu) => (S)-4-Amino-5-oxopentanoate. Reaction R04109. No gene is listed for this step.
(2) (S)-4-Amino-5-oxopentanoate => 5-Aminolevulinate. Reaction R02272. No gene is listed for this step.
(3) 5-Aminolevulinate => Porphobilinogen. Reaction R00036. No gene is listed for this step.
(4) Porphobilinogen => Hydroxymethylbilane. Reaction R00084 (129266520), as in step 5 of reaction sequence 11.
(5) Hydroxymethylbilane => Uroporphyrinogen III. Reaction R03165 (129273179, 129273334), as in step 6 of reaction sequence 11.
(6) Uroporphyrinogen III => Coproporphyrinogen III. Reaction R03197 (129270685), as in step 7 of reaction sequence 11.
(7) Coproporphyrinogen III => Coproporphyrin III. Coproporphyrinogen III + 3 Oxygen <=> Coproporphyrin III + 3 Hydrogen peroxide (R04178, EC 1.3.3.15). Catalysed by protoporphyrinogen/coproporphyrinogen III oxidase: 129267218.
(8) Coproporphyrin III => Fe-coproporphyrin III. Fe-coproporphyrin III + 2 H+ <=> Coproporphyrin III + Fe2+ (R11329, EC 4.99.1.9). Catalysed by protoporphyrin/coproporphyrin ferrochelatase: 129256479.
(9) Fe-coproporphyrin III => Heme. Reaction R11522. No gene is listed for this step.

Reaction sequence 15:
(1) Octanoyl-[acp] => [Lipoyl-carrier protein E2]-N6-octanoyl-L-lysine. Octanoyl-[acp] + Lipoyl-carrier protein E2 <=> [Lipoyl-carrier protein E2]-N6-octanoyl-L-lysine + Acyl-carrier protein (R12427, EC 2.3.1.181). Catalysed by lipoyltransferase 1: 129268437.
(2) [Lipoyl-carrier protein E2]-N6-octanoyl-L-lysine => Enzyme N6-(dihydrolipoyl)lysine. [Lipoyl-carrier protein E2]-N6-octanoyl-L-lysine + [Fe-S] cluster scaffold protein carrying a [4Fe-4S]2+ cluster + 2 S-Adenosyl-L-methionine + 2 Reduced [2Fe-2S] ferredoxin + 8 H+ <=> Enzyme N6-(dihydrolipoyl)lysine + [Fe-S] cluster scaffold protein + 2 Hydrogen sulfide + 4 Fe2+ + 2 L-Methionine + 2 5'-Deoxyadenosine + 2 Oxidized [2Fe-2S] ferredoxin (R12423, EC 2.8.1.8). Catalysed by lipoyl synthase: 129261140, 129261308.
(3) From the substrate of step 1: Octanoyl-[acp] => [Glycine cleavage system H]-N6-octanoyl-L-lysine. Reaction R12428 (129279105), as in step 1 of reaction sequence 9.
(4) [Glycine cleavage system H]-N6-octanoyl-L-lysine => Dihydrolipoylprotein. Reaction R12424 (129261140, 129261308), as in step 2 of reaction sequence 9.

Further reactions:
  Malonyl-[acp] methyl ester => 3-Ketoglutaryl-[acp] methyl ester. Malonyl-[acp] methyl ester + Malonyl-[acyl-carrier protein] <=> 3-Ketoglutaryl-[acp] methyl ester + CO2 + Acyl-carrier protein (R10115, EC 2.3.1.179). Catalysed by 3-oxoacyl-[acyl-carrier-protein] synthase II: 129266449, 129266906.
  Glutaryl-[acp] methyl ester => 3-Ketopimeloyl-[acp] methyl ester. Glutaryl-[acp] methyl ester + Malonyl-[acyl-carrier protein] <=> 3-Ketopimeloyl-[acp] methyl ester + CO2 + Acyl-carrier protein (R10119, EC 2.3.1.179). Catalysed by 3-oxoacyl-[acyl-carrier-protein] synthase II: 129266449, 129266906.
  Riboflavin => FMN. ATP + Riboflavin <=> ADP + FMN (R00549, EC 2.7.1.26). Catalysed by riboflavin kinase: 129257651.
  FMN => FAD. ATP + FMN <=> Diphosphate + FAD (R00161, EC 2.7.7.2). Catalysed by FAD synthetase: 129268257, 129268261.
  5-Methoxy-2-methyl-3-(all-trans-polyprenyl)benzene-1,4-diol => 3-Demethylubiquinol. 5-Methoxy-2-methyl-3-(all-trans-polyprenyl)benzene-1,4-diol + Reduced acceptor + Oxygen <=> 3-Demethylubiquinol + Acceptor + H2O (R12067, EC 1.14.99.60). Catalysed by 3-demethoxyubiquinol 3-hydroxylase: 129269520.
  Cob(II)yrinate a,c diamide => Adenosyl cobyrinate a,c diamide. 2 ATP + 2 Cob(II)yrinate a,c diamide + [Reduced NADPH---hemoprotein reductase] <=> 2 Triphosphate + 2 Adenosyl cobyrinate a,c diamide + [Oxidized NADPH---hemoprotein reductase] (R12184, EC 2.5.1.17). Catalysed by cob(I)alamin adenosyltransferase: 129254371.
  D-Fructose 6-phosphate => D-Mannose 6-phosphate. D-Mannose 6-phosphate <=> D-Fructose 6-phosphate (R00772, EC 5.3.1.8). Catalysed by mannose-6-phosphate isomerase: 129279665.
  D-Mannose 6-phosphate <=> D-Mannose 1-phosphate (R01818, EC 5.4.2.8). Catalysed by phosphomannomutase: 129269437, 129270079, 129270449.
  D-Mannose 1-phosphate => GDP-mannose. GTP + D-Mannose 1-phosphate <=> Diphosphate + GDP-mannose (R00885, EC 2.7.7.13). Catalysed by mannose-1-phosphate guanylyltransferase: 129257241, 129257901.
  Glycine => 5-Aminolevulinate. Succinyl-CoA + Glycine <=> 5-Aminolevulinate + CoA + CO2 (R00830, EC 2.3.1.37). Catalysed by 5-aminolevulinate synthase: 129256751.
  Dihydropteroate => Dihydrofolate. ATP + Dihydropteroate + L-Glutamate <=> ADP + Orthophosphate + Dihydrofolate (R02237, EC 6.3.2.17). Catalysed by folylpolyglutamate synthase: 129255369, 129257595, 129277889, 129278678.
  Dihydrofolate <=> Tetrahydrofolate. Tetrahydrofolate + NAD+ <=> Dihydrofolate + NADH + H+ (R00936, EC 1.5.1.3). Catalysed by dihydrofolate reductase: 129257034.
  Dihydrofolate <=> Tetrahydrofolate. Tetrahydrofolate + NADP+ <=> Dihydrofolate + NADPH + H+ (R00939, EC 1.5.1.3). Catalysed by dihydrofolate reductase: 129257034.
  2-Oxo-3-hydroxy-4-phosphobutanoate <=> O-Phospho-4-hydroxy-L-threonine. O-Phospho-4-hydroxy-L-threonine + 2-Oxoglutarate <=> 2-Oxo-3-hydroxy-4-phosphobutanoate + L-Glutamate (R05085, EC 2.6.1.52). Catalysed by phosphoserine aminotransferase: 129255802, 129257654.
  Pyridoxine phosphate => Pyridoxal phosphate. Pyridoxine phosphate + Oxygen <=> Hydrogen peroxide + Pyridoxal phosphate (R00278, EC 1.4.3.5). Catalysed by pyridoxamine 5'-phosphate oxidase: 129274615.
  Thiamin monophosphate => Thiamine. Thiamin monophosphate + H2O <=> Thiamine + Orthophosphate (R02135, EC 3.1.3.1). Catalysed by alkaline phosphatase: 129253749, 129275813, 129275975, 129276207, 129276630, 129276636.
  Thiamine => Thiamin diphosphate. ATP + Thiamine <=> AMP + Thiamin diphosphate (R00619, EC 2.7.6.2). Catalysed by thiamine pyrophosphokinase: 129257267.
  L-Valine <=> 3-Methyl-2-oxobutanoic acid. L-Valine + 2-Oxoglutarate <=> 3-Methyl-2-oxobutanoic acid + L-Glutamate (R01214, EC 2.6.1.42). Catalysed by branched-chain amino acid aminotransferase: 129267704.
  3-Aminopropanal => beta-Alanine. 3-Aminopropanal + NAD+ + H2O <=> beta-Alanine + NADH + H+ (R00904, EC 1.2.1.3). Catalysed by aldehyde dehydrogenase (NAD+): 129255033, 129257273, 129263381, 129263519, 129282669, 129283405.
  7,8-Dihydroneopterin 3'-triphosphate => 7,8-Dihydroneopterin. 7,8-Dihydroneopterin 3'-triphosphate + 3 H2O <=> 7,8-Dihydroneopterin + 3 Orthophosphate (R04620, EC 3.1.3.1). Catalysed by alkaline phosphatase: 129253749, 129275813, 129275975, 129276207, 129276630, 129276636.
  Phylloquinol => Vitamin K1 epoxide. Gla protein + Vitamin K1 epoxide + H2O <=> Gla protein precursor + Phylloquinol + CO2 + Oxygen (R05144, EC 4.1.1.90). Catalysed by vitamin K-dependent gamma-carboxylase: 129274173, 129274183.
  Vitamin K1 epoxide => Phylloquinone. Phylloquinone + Oxidized dithiothreitol + H2O <=> Vitamin K1 epoxide + Dithiothreitol (R03511, EC 1.17.4.4). Catalysed by vitamin-K-epoxide reductase (warfarin-sensitive): 129254799.
  Heme O => Heme A. Heme O + H2O + 2 Acceptor <=> Heme A + 2 Reduced acceptor (R07412, EC 1.17.99.9). Catalysed by heme a synthase: 129273208, 129273387.
  7,8-Dihydroneopterin 3'-triphosphate => 6-Pyruvoyltetrahydropterin. 7,8-Dihydroneopterin 3'-triphosphate <=> 6-Pyruvoyltetrahydropterin + Triphosphate (R04286, EC 4.2.3.12). Catalysed by 6-pyruvoyltetrahydropterin/6-carboxytetrahydropterin synthase: 129260349.
  6-Pyruvoyltetrahydropterin => Tetrahydrobiopterin. Tetrahydrobiopterin + 2 NADP+ <=> 6-Pyruvoyltetrahydropterin + 2 NADPH + 2 H+ (R08208, EC 1.1.1.153). Catalysed by sepiapterin reductase: 129272984, 129273064.
  Menaquinol => 2,3-Epoxymenaquinone. 2,3-Epoxymenaquinone + Gla protein + H2O <=> Menaquinol + Gla protein precursor + CO2 + Oxygen (R09991, EC 4.1.1.90). Catalysed by vitamin K-dependent gamma-carboxylase: 129274173, 129274183.
  2,3-Epoxymenaquinone => Menaquinone. 2,3-Epoxymenaquinone + Dithiothreitol <=> Menaquinone + Oxidized dithiothreitol + H2O (R09992, EC 1.17.4.4). Catalysed by vitamin-K-epoxide reductase (warfarin-sensitive): 129254799.
  NAD+ => NADP+. ATP + NAD+ <=> ADP + NADP+ (R00104, EC 2.7.1.23). Catalysed by NAD+ kinase: 129276409.
  Dihydrofolate <=> Folate. Dihydrofolate + NAD+ <=> Folate + NADH + H+ (R02235, EC 1.5.1.3). Catalysed by dihydrofolate reductase: 129257034.
  Folate => Tetrahydrofolate. Tetrahydrofolate + 2 NAD+ <=> Folate + 2 NADH + 2 H+ (R00937, EC 1.5.1.3). Catalysed by dihydrofolate reductase: 129257034.
  Tetrahydrofolate <=> THF-L-glutamate. ATP + Tetrahydrofolate + L-Glutamate <=> ADP + Orthophosphate + THF-L-glutamate (R00942, EC 6.3.2.17). Catalysed by folylpolyglutamate synthase: 129255369, 129257595, 129277889, 129278678.
  Folate => Tetrahydrofolate. Tetrahydrofolate + 2 NADP+ <=> Folate + 2 NADPH + 2 H+ (R00940, EC 1.5.1.3). Catalysed by dihydrofolate reductase: 129257034.
  Dihydrofolate <=> Folate. Dihydrofolate + NADP+ <=> Folate + NADPH + H+ (R02236, EC 1.5.1.3). Catalysed by dihydrofolate reductase: 129257034.
  beta-Carotene => Retinal. beta-Carotene + Oxygen <=> 2 Retinal (R00032, EC 1.13.11.63). Catalysed by beta-carotene 15,15'-dioxygenase: 129275905.
  Pyridoxal <=> Pyridoxal phosphate. ATP + Pyridoxal <=> ADP + Pyridoxal phosphate (R00174, EC 2.7.1.35). Catalysed by pyridoxine kinase: 129259207.
  L-Methionine => S-Adenosyl-L-methionine. Orthophosphate + Diphosphate + S-Adenosyl-L-methionine <=> ATP + L-Methionine + H2O (R00177, EC 2.5.1.6). Catalysed by S-adenosylmethionine synthetase: 129260832, 129281783.
  Nicotinate => Nicotinate D-ribonucleotide. Nicotinate D-ribonucleotide + Diphosphate + ADP + Orthophosphate <=> Nicotinate + 5-Phospho-alpha-D-ribose 1-diphosphate + ATP + H2O + H+ (R01724, EC 6.3.4.21). Catalysed by nicotinate phosphoribosyltransferase: 129254776, 129256842.
  Cob(I)alamin => Cobamide coenzyme. ATP + Cob(I)alamin <=> Triphosphate + Cobamide coenzyme (R01492, EC 2.5.1.17). Catalysed by cob(I)alamin adenosyltransferase: 129254371.
  Pyridoxine <=> Pyridoxine phosphate. ATP + Pyridoxine <=> ADP + Pyridoxine phosphate (R01909, EC 2.7.1.35). Catalysed by pyridoxine kinase: 129259207.
  Retinol <=> Retinal. Retinol + NAD+ <=> Retinal + NADH + H+ (R02124, EC 1.1.1.105). Catalysed by all-trans-retinol dehydrogenase (NAD+): 129256301, 129261783, 129262327.
  3-(4-Hydroxyphenyl)pyruvate => Homogentisate. 3-(4-Hydroxyphenyl)pyruvate + Oxygen <=> Homogentisate + CO2 (R02521, EC 1.13.11.27). Catalysed by 4-hydroxyphenylpyruvate dioxygenase: 129254668.
  Retinol <=> Retinal. Retinol + NADP+ <=> Retinal + NADPH + H+ (R08379, EC 1.1.1.300). Catalysed by retinol dehydrogenase 11: 129263036; retinol dehydrogenase 12: 129258707, 129263035, 129263898, 129263899, 129263942, 129264001, 129264078, 129264121, 129278921; retinol dehydrogenase 13: 129264670.
  7,8-Dihydrobiopterin => Tetrahydrobiopterin. Tetrahydrobiopterin + NADP+ <=> 7,8-Dihydrobiopterin + NADPH + H+ (R11765, EC 1.5.1.3). Catalysed by dihydrofolate reductase: 129257034.
  THF-polyglutamate <=> THF-polyglutamate. ATP + THF-polyglutamate(n) + L-Glutamate <=> ADP + Orthophosphate + THF-polyglutamate(n+1) (R04241, EC 6.3.2.17). Catalysed by folylpolyglutamate synthase: 129255369, 129257595, 129277889, 129278678.
  THF-polyglutamate => Tetrahydrofolate. THF-polyglutamate + (n-1) H2O <=> Tetrahydrofolate + (n-1) L-Glutamate (R04242, EC 3.4.19.9). Catalysed by gamma-glutamyl hydrolase: 129269219.

Name of this pathway: Biosynthesis of cofactors - Lytechinus pictus (painted urchin)
KEGG pathway lpic01240
Class: Pathway map

Modules complete in this genome:
  Ubiquinone biosynthesis, eukaryotes, 4-hydroxybenzoate + polyprenyl-PP => ubiquinone (M00128)
  Ascorbate biosynthesis, animals, glucose-1P => ascorbate (M00129)
  Adenine ribonucleotide biosynthesis, IMP => ADP,ATP (M00049)
  Pyrimidine ribonucleotide biosynthesis, UMP => UDP/UTP,CDP/CTP (M00052)
  C1-unit interconversion, eukaryotes (M00141)
  Glutathione biosynthesis, glutamate => glutathione (M00118)
  Coenzyme A biosynthesis, pantothenate => CoA (M00120)
  Lipoic acid biosynthesis, eukaryotes, octanoyl-ACP => dihydrolipoyl-H (M00882)
  Lipoic acid biosynthesis, animals and bacteria, octanoyl-ACP => dihydrolipoyl-H => dihydrolipoyl-E2 (M00883)
  Molybdenum cofactor biosynthesis, GTP => molybdenum cofactor (M00880)
  NAD biosynthesis, tryptophan => quinolinate => NAD (M00912)
